One subsystem of recon3d_qflux (kemplab/FBA-pipeline), a genome-scale metabolic model of Homo sapiens: 116 reactions and 28 genes.

1. Acgagbside Hs Intracellular Transport
   Alpha-GalNac-Globoside [cytosol] <-> Alpha-GalNac-Globoside [Golgi apparatus]
   Note: unknown mechanism for transport - however must get to other intracellular compartments (e.g. lysosome for degradation) NJ

2. Blood Group Intracellular Transport
   Type Iiia Glycolipid [Golgi apparatus] <-> Type Iiia Glycolipid [cytosol]
   Note: unknown mechanism, however these blood groups need to make it to the extracellular surface of cells NJ

3. Blood Group Intracellular Transport
   Type Iiiab [Golgi apparatus] <-> Type Iiiab [cytosol]
   Note: unknown mechanism, however these blood groups need to make it to the extracellular surface of cells NJ

4. N-Acetyl-Galactosamine Intracellular Transport
   N-Acetyl-D-Galactosamine [Golgi apparatus] <-> N-Acetyl-D-Galactosamine [cytosol]
   Note: unknown mechanism - may be vesicular NJ

5. Acgbgbside Hs Intracellular Transport
   Beta-GalNac-Globoside [cytosol] <-> Beta-GalNac-Globoside [Golgi apparatus]
   Note: unknown mechanism for transport - however must get to other intracellular compartments (e.g. lysosome for degradation) NJ

6. Acn13Acngalgbside Hs Intracellular Transport
   Sialyl-(1,3)-Sialyl-(2,6)-Galactosylgloboside [cytosol] <-> Sialyl-(1,3)-Sialyl-(2,6)-Galactosylgloboside [Golgi apparatus]
   Evidence: PMID 8206147
   Note: unknown mechanism for transport - intracellular transport occurs, most details are unknown - see for example Varki glycobiology text or numerous reviews (PMID: 8206147) NJ

7. Acn23Acngalgbside Intracellular Transport
   Salyl-(2,3)-Sialyl-(2,6)-Galactosylgloboside [cytosol] <-> Salyl-(2,3)-Sialyl-(2,6)-Galactosylgloboside [Golgi apparatus]
   Evidence: PMID 8206147
   Note: unknown mechanism for transport - intracellular transport occurs, most details are unknown - see for example Varki glycobiology text or numerous reviews (PMID: 8206147) NJ

8. Blood Group Intracellular Transport
   3',8'-LD1 [Golgi apparatus] <-> 3',8'-LD1 [cytosol]
   Note: unknown mechanism, however these blood groups need to make it to the extracellular surface of cells NJ

9. Acnacngalgbside Hs Intracellular Transport
   Disialyl-Galactosylgloboside [cytosol] <-> Disialyl-Galactosylgloboside [Golgi apparatus]
   Evidence: PMID 8206147
   Note: unknown mechanism for transport - intracellular transport occurs, most details are unknown - see for example Varki glycobiology text or numerous reviews (PMID: 8206147) NJ

10. Blood Group Intracellular Transport
   Vi3Neuac-Nlc6Cer [Golgi apparatus] <-> Vi3Neuac-Nlc6Cer [cytosol]
   Note: unknown mechanism, however these blood groups need to make it to the extracellular surface of cells NJ

11. Acetate Transport, Golgi Apparatus
   Acetate [cytosol] <-> Acetate [Golgi apparatus]

12. Ceramide Transport Protein
   N-Acylsphingosine [cytosol] <-> N-Acylsphingosine [Golgi apparatus]
   Genes: CERT1
   Note: non-vesicular intracellular transport of ceramide

13. Ceramide Transport Protein
   D-Glucosyl-N-Acylsphingosine [cytosol] <-> D-Glucosyl-N-Acylsphingosine [Golgi apparatus]
   Genes: CERT1
   Note: non-vesicular intracellular transport of glucocerebroside

14. Choline Phosphate Intracellular Transport
   Choline Phosphate [cytosol] <-> Choline Phosphate [Golgi apparatus]
   Note: unknown mechanism for transport - no strong evidence to indicate further lysosomal or golgi metabolism NJ

15. Choline Intracellular Transport
   Choline [Golgi apparatus] <-> Choline [cytosol]
   Note: unknown mechanism NJ

16. CO2 Golgi Transport
   Carbon Dioxide [cytosol] <-> Carbon Dioxide [Golgi apparatus]

17. Transport of Coenzyme A (Diffusion), Golgi Apparatus
   Coenzyme A [cytosol] <-> Coenzyme A [Golgi apparatus]

18. Digalsgalside Hs Intracellular Transport
   Digalactosylceramidesulfate [cytosol] <-> Digalactosylceramidesulfate [Golgi apparatus]
   Evidence: PMID 8206147
   Note: unknown mechanism for transport - intracellular transport occurs, most details are unknown - see for example Varki glycobiology text or numerous reviews (PMID: 8206147) NJ

19. Digalside Hs Intracellular Transport
   Digalactosylceramide [cytosol] <-> Digalactosylceramide [Golgi apparatus]
   Note: unknown mechanism for transport - however must get to other intracellular compartments (e.g. lysosome for degradation) NJ

20. Transport of F1Alpha  (from Golgi to Lysosome)
   F1Alpha [Golgi apparatus] <-> F1Alpha [lysosome]

21. Blood Group Intracellular Transport
   Iii3Fuc-Nlc6Cer [Golgi apparatus] <-> Iii3Fuc-Nlc6Cer [cytosol]
   Note: unknown mechanism, however these blood groups need to make it to the extracellular surface of cells NJ

22. Blood Group Intracellular Transport
   Lea Glycolipid [Golgi apparatus] <-> Lea Glycolipid [cytosol]
   Note: unknown mechanism, however these blood groups need to make it to the extracellular surface of cells NJ

23. Blood Group Intracellular Transport
   (Gal)2 (GalNac)1 (Glc)1 (GlcNac)1 (LFuc)2 (Cer)1 [Golgi apparatus] <-> (Gal)2 (GalNac)1 (Glc)1 (GlcNac)1 (LFuc)2 (Cer)1 [cytosol]
   Note: unknown mechanism, however these blood groups need to make it to the extracellular surface of cells NJ

24. Blood Group Intracellular Transport
   Iv3-A-Neuac,Iii3-A-Fuc-Nlc4Cer [Golgi apparatus] <-> Iv3-A-Neuac,Iii3-A-Fuc-Nlc4Cer [cytosol]
   Note: unknown mechanism, however these blood groups need to make it to the extracellular surface of cells NJ

25. Blood Group Intracellular Transport
   Iv3-A-Neu5Ac,Iii4-A-Fuc-Lc4Cer [Golgi apparatus] <-> Iv3-A-Neu5Ac,Iii4-A-Fuc-Lc4Cer [cytosol]
   Note: unknown mechanism, however these blood groups need to make it to the extracellular surface of cells NJ

26. Blood Group Intracellular Transport
   Ley Glycolipid [Golgi apparatus] <-> Ley Glycolipid [cytosol]
   Note: unknown mechanism, however these blood groups need to make it to the extracellular surface of cells NJ

27. Blood Group Intracellular Transport
   V3Fuc,Iii3Fuc-Nlc6Cer [Golgi apparatus] <-> V3Fuc,Iii3Fuc-Nlc6Cer [cytosol]
   Note: unknown mechanism, however these blood groups need to make it to the extracellular surface of cells NJ

28. Blood Group Intracellular Transport
   (Gal)4 (Glc)1 (GlcNac)3 (LFuc)3 (Cer)1 [Golgi apparatus] <-> (Gal)4 (Glc)1 (GlcNac)3 (LFuc)3 (Cer)1 [cytosol]
   Note: unknown mechanism, however these blood groups need to make it to the extracellular surface of cells NJ

29. Blood Group Intracellular Transport
   (Gal)3 (Glc)1 (GlcNac)2 (LFuc)3 (Cer)1 [Golgi apparatus] <-> (Gal)3 (Glc)1 (GlcNac)2 (LFuc)3 (Cer)1 [cytosol]
   Note: unknown mechanism, however these blood groups need to make it to the extracellular surface of cells NJ

30. Blood Group Intracellular Transport
   Leb Glycolipid [Golgi apparatus] <-> Leb Glycolipid [cytosol]
   Note: unknown mechanism, however these blood groups need to make it to the extracellular surface of cells NJ

31. Blood Group Intracellular Transport
   Lacto-N-Fucopentaosyl Iii Ceramide [Golgi apparatus] <-> Lacto-N-Fucopentaosyl Iii Ceramide [cytosol]
   Note: unknown mechanism, however these blood groups need to make it to the extracellular surface of cells NJ

32. Blood Group Intracellular Transport
   (Gal)3 (Glc)1 (GlcNac)1 (LFuc)2 (Cer)1 [Golgi apparatus] <-> (Gal)3 (Glc)1 (GlcNac)1 (LFuc)2 (Cer)1 [cytosol]
   Note: unknown mechanism, however these blood groups need to make it to the extracellular surface of cells NJ

33. Transport of Fucosyl Galactosylgloboside, Golgi Apparatus
   Fucosyl Galactosylgloboside [cytosol] <-> Fucosyl Galactosylgloboside [Golgi apparatus]
   Evidence: PMID 8206147
   Note: unknown mechanism for transport - intracellular transport occurs, most details are unknown - see for example Varki glycobiology text or numerous reviews (PMID: 8206147) NJ

34. Transport of Gal-GlcNac-Gal Globoside, Golgi Apparatus
   Gal-GlcNac-Gal Globoside [cytosol] <-> Gal-GlcNac-Gal Globoside [Golgi apparatus]
   Evidence: PMID 8206147
   Note: unknown mechanism for transport - intracellular transport occurs, most details are unknown - see for example Varki glycobiology text or numerous reviews (PMID: 8206147) NJ

35. Blood Group Intracellular Transport
   (Gal)3 (Glc)1 (GlcNac)1 (LFuc)1 (Cer)1 [Golgi apparatus] <-> (Gal)3 (Glc)1 (GlcNac)1 (LFuc)1 (Cer)1 [cytosol]
   Note: unknown mechanism, however these blood groups need to make it to the extracellular surface of cells NJ

36. Blood Group Intracellular Transport
   (Gal)4 (Glc)1 (GlcNac)2 (LFuc)1 (Cer)1 [Golgi apparatus] <-> (Gal)4 (Glc)1 (GlcNac)2 (LFuc)1 (Cer)1 [cytosol]
   Note: unknown mechanism, however these blood groups need to make it to the extracellular surface of cells NJ

37. Blood Group Intracellular Transport
   (Gal)6 (Glc)1 (GlcNac)3 (LFuc)2 (Cer)1 [Golgi apparatus] <-> (Gal)6 (Glc)1 (GlcNac)3 (LFuc)2 (Cer)1 [cytosol]
   Note: unknown mechanism, however these blood groups need to make it to the extracellular surface of cells NJ

38. Transport of Gal-Gal-Gal-Gal-Gal-Glc-Cer
   Gal-Gal-Gal-Gal-Gal-Glc-Cer [cytosol] <-> Gal-Gal-Gal-Gal-Gal-Glc-Cer [Golgi apparatus]
   Evidence: PMID 8206147
   Note: unknown mechanism for transport - intracellular transport occurs, most details are unknown - see for example Varki glycobiology text or numerous reviews (PMID: 8206147) NJ

39. Transport of Galactosyl Glucosyl Ceramide
   Galactosyl Glucosyl Ceramide [cytosol] <-> Galactosyl Glucosyl Ceramide [Golgi apparatus]
   Note: unknown mechanism for transport - however must get to other intracellular compartments (e.g. lysosome for degradation) NJ

40. Galactocerebroside Intracellular Transport
   D-Galactosyl-N-Acylsphingosine [cytosol] <-> D-Galactosyl-N-Acylsphingosine [Golgi apparatus]
   Note: unknown mechanism for transport - not known if it is energy dependent or not, recycling and IC transport is important to get it to other areas of the cell NJ

41. Transport of Gd1Beta
   Gd1Beta [cytosol] <-> Gd1Beta [Golgi apparatus]
   Evidence: PMID 8206147
   Note: unknown mechanism for transport - intracellular transport occurs, most details are unknown - see for example Varki glycobiology text or numerous reviews (PMID: 8206147) NJ

42. Transport of Gd1C
   Gd1C [cytosol] <-> Gd1C [Golgi apparatus]
   Evidence: PMID 8206147
   Note: unknown mechanism for transport - intracellular transport occurs, most details are unknown - see for example Varki glycobiology text or numerous reviews (PMID: 8206147) NJ

43. Transport of Guanosine-5'-Diphosphate
   Guanosine-5'-Diphosphate [cytosol] <-> Guanosine-5'-Diphosphate [Golgi apparatus]
   Note: unknown mechanism for transport - likely translocated, unknown transporter/mechanism though NJ

44. HMR_7743
   Proton [cytosol] + Guanosine-5'-Diphosphate [cytosol] <-> Proton [Golgi apparatus] + Guanosine-5'-Diphosphate [Golgi apparatus]
   Genes: (XPO7) or (XPO6) or (KPNA6)

45. Glucose Transport, Golgi Apparatus
   D-Glucose [cytosol] <-> D-Glucose [Golgi apparatus]
   Genes: SLC2A1

46. Transport of Gp1C Alpha
   Gp1C Alpha [cytosol] <-> Gp1C Alpha [Golgi apparatus]
   Evidence: PMID 8206147
   Note: unknown mechanism for transport - intracellular transport occurs, most details are unknown - see for example Varki glycobiology text or numerous reviews (PMID: 8206147) NJ

47. Transport of Gp1C
   Gp1C [cytosol] <-> Gp1C [Golgi apparatus]
   Evidence: PMID 8206147
   Note: unknown mechanism for transport - intracellular transport occurs, most details are unknown - see for example Varki glycobiology text or numerous reviews (PMID: 8206147) NJ

48. Transport of Gq1Balpha
   Gq1Balpha [cytosol] <-> Gq1Balpha [Golgi apparatus]
   Evidence: PMID 8206147
   Note: unknown mechanism for transport - intracellular transport occurs, most details are unknown - see for example Varki glycobiology text or numerous reviews (PMID: 8206147) NJ

49. Transport of Gq1B
   Gq1B [cytosol] <-> Gq1B [Golgi apparatus]
   Evidence: PMID 8206147
   Note: unknown mechanism for transport - intracellular transport occurs, most details are unknown - see for example Varki glycobiology text or numerous reviews (PMID: 8206147) NJ

50. Transport of Gt1A
   Gt1A [cytosol] <-> Gt1A [Golgi apparatus]
   Evidence: PMID 8206147
   Note: unknown mechanism for transport - intracellular transport occurs, most details are unknown - see for example Varki glycobiology text or numerous reviews (PMID: 8206147) NJ

51. H2O Transport, Golgi Apparatus
   Water [cytosol] <-> Water [Golgi apparatus]

52. Proton Diffusion, Golgi Apparatus
   Proton [Golgi apparatus] <-> Proton [cytosol]

53. Potassium Transport via Proton Antiport
   Proton [Golgi apparatus] + Potassium [cytosol] <-> Proton [cytosol] + Potassium [Golgi apparatus]
   Genes: (SLC9A8) or (SLC9A7)

54. Mannose Efflux from Golgi Apparatus
   D-Mannose [Golgi apparatus] -> D-Mannose [cytosol]

55. Sodium Proton Antiporter (H:Na Is 1:1)
   Sodium [cytosol] + Proton [Golgi apparatus] <-> Proton [cytosol] + Sodium [Golgi apparatus]
   Genes: (SLC9A8) or (SLC9A7)

56. Transport of 9-O-Acetylated Gd3, Golgi Apparatus
   9-O-Acetylated Gd3 [cytosol] <-> 9-O-Acetylated Gd3 [Golgi apparatus]
   Evidence: PMID 8206147
   Note: unknown mechanism for transport - intracellular transport occurs, most details are unknown - see for example Varki glycobiology text or numerous reviews (PMID: 8206147) NJ

57. Transport of 9-O-Acetylated Gt3, Golgi Apparatus
   9-O-Acetylated Gt3 [cytosol] <-> 9-O-Acetylated Gt3 [Golgi apparatus]
   Evidence: PMID 8206147
   Note: unknown mechanism for transport - intracellular transport occurs, most details are unknown - see for example Varki glycobiology text or numerous reviews (PMID: 8206147) NJ

58. Phosphatidate Scramblase
   Phosphatidate [cytosol] <-> Phosphatidate [Golgi apparatus]

59. 3'-Phosphoadenylyl Sufate Golgi Transport
   3'-Phosphoadenylyl Sulfate [cytosol] <-> 3'-Phosphoadenylyl Sulfate [Golgi apparatus]
   Genes: SLC35B2

60. Adenosine 3', 5'-Bisphosphate Golgi Transport
   Adenosine 3,5-Bismonophosphate [Golgi apparatus] -> Adenosine 3,5-Bismonophosphate [cytosol]

61. Phosphatidylcholine Scramblase
   Phosphatidylcholine [cytosol] <-> Phosphatidylcholine [Golgi apparatus]

62. Phosphatidylethanolamine Scramblase
   Phosphatidylethanolamine [cytosol] <-> Phosphatidylethanolamine [Golgi apparatus]

63. Phosphate Transport, Golgi Apparatus
   Orthophosphate [Golgi apparatus] -> Orthophosphate [cytosol]

64. Phosphatidylserine Scramblase
   Phosphatidylserine [cytosol] <-> Phosphatidylserine [Golgi apparatus]

65. Ser/Thr Transport (from Golgi to Lysosome)
   Protein-Linked Serine Or Threonine Residue (O-Glycosylation Site) [Golgi apparatus] <-> Protein-Linked Serine Or Threonine Residue (O-Glycosylation Site) [lysosome]

66. Transport of Sulfatide Galactocerebroside
   Sulfatide Galactocerebroside [cytosol] <-> Sulfatide Galactocerebroside [Golgi apparatus]
   Note: unknown mechanism for transport - however must get to other intracellular compartments (e.g. lysosome for degradation) NJ

67. Sphingomyelin Intracellular Transport
   Sphingomyelin [cytosol] <-> Sphingomyelin [Golgi apparatus]
   Note: unknown mechanism for transport - however must get to other intracellular compartments (e.g. lysosome for degradation) NJ

68. UDPgalactose Transport, Golgi Apparatus
   Uridine-5'-Diphosphate-D-Galactose [cytosol] -> Uridine-5'-Diphosphate-D-Galactose [Golgi apparatus]

69. UDP-Gal Golgi Transport via CMP Antiport
   Uridine-5'-Diphosphate-D-Galactose [cytosol] + Uridine-5'-Monophosphate [Golgi apparatus] <-> Uridine-5'-Diphosphate-D-Galactose [Golgi apparatus] + Uridine-5'-Monophosphate [cytosol]
   Genes: SLC35A2

70. UDPglca Golgi Transport via UMP Antiport
   Uridine-5'-Diphosphate-Glucuronate [Golgi apparatus] + Uridine-5'-Monophosphate [cytosol] <-> Uridine-5'-Diphosphate-Glucuronate [cytosol] + Uridine-5'-Monophosphate [Golgi apparatus]

71. UDP-Glc Golgi Transport via CMP Antiport
   Uridine-5'-Diphosphate-Glucose [cytosol] + Uridine-5'-Monophosphate [Golgi apparatus] <-> Uridine-5'-Monophosphate [cytosol] + Uridine-5'-Diphosphate-Glucose [Golgi apparatus]
   Genes: (SLC35D2) or (SLC35A3) or (SLC35B4)

72. UDP-Xyl Golgi Transport via CMP Antiport
   Uridine-5'-Monophosphate [Golgi apparatus] + Uridine-5'-Diphosphate-Alpha-D-Xylose [cytosol] <-> Uridine-5'-Monophosphate [cytosol] + Uridine-5'-Diphosphate-Alpha-D-Xylose [Golgi apparatus]
   Genes: SLC35B4

73. UDP-Galnac Golgi Transport via CMP Antiport
   Uridine-5'-Monophosphate [Golgi apparatus] + Uridine-5'-Diphosphate-N-Acetyl-D-Galactosamine [cytosol] <-> Uridine-5'-Diphosphate-N-Acetyl-D-Galactosamine [Golgi apparatus] + Uridine-5'-Monophosphate [cytosol]
   Genes: SLC35A2

74. UDP-GlcNac Golgi Transport via CMP Antiport
   Uridine-5'-Diphosphate-N-Acetyl-Alpha-D-Glucosamine [cytosol] + Uridine-5'-Monophosphate [Golgi apparatus] <-> Uridine-5'-Diphosphate-N-Acetyl-Alpha-D-Glucosamine [Golgi apparatus] + Uridine-5'-Monophosphate [cytosol]
   Genes: SLC35D2

75. HMR_0917
   Uridine-5'-Monophosphate [cytosol] -> Uridine-5'-Monophosphate [Golgi apparatus]

76. Xyl-L-Ser (Protein) Transport from Endoplasmic Reticulum to Golgi Apparatus
   Xyl-L-Ser (Protein) [endoplasmic reticulum] -> Xyl-L-Ser (Protein) [Golgi apparatus]
   Evidence: PMID 8496172
   Note: immunocytochemistry, subcellular fractionation, and electron microscopy have demonstrated that xylosylation begins in the ER and continues in the early Golgi [Kearns, J Biol Chem 1993] PMID: 8496172 NCD

77. Transport of gncore  1, Golgi Apparatus
   GlcNac-Alpha-1,4-Core 1 [Golgi apparatus] <-> GlcNac-Alpha-1,4-Core 1 [cytosol]

78. Transport of gncore  2, Golgi Apparatus
   GlcNac-Alpha-1,4-Core 2 [Golgi apparatus] <-> GlcNac-Alpha-1,4-Core 2 [cytosol]

79. Diacylglycerol Golgi Export
   Diglyceride [Golgi apparatus] -> Diglyceride [cytosol]

80. Phytoceramide Transport, Golgi Apparatus
   Phytoceramide [cytosol] -> Phytoceramide [Golgi apparatus]

81. Sphinganine Intracellular Transport
   Sphinganine [cytosol] <-> Sphinganine [Golgi apparatus]

82. Sphingosine Intracellular Transport
   Sphingosine [cytosol] <-> Sphingosine [Golgi apparatus]

83. Dihydroceramide Transport, Golgi Apparatus
   Dihydroceramide [cytosol] -> Dihydroceramide [Golgi apparatus]

84. Phytosphingosine Transport, from Golgi to Cytosol (Flippase?)
   Phytosphingosine [Golgi apparatus] -> Phytosphingosine [cytosol]

85. Fatty Acid Intracellular Transport
   R Total [cytosol] <-> R Total [Golgi apparatus]

86. Transport of Gd1A
   N-Acetylneuraminosyl-D-Galactosyl-N-Acetyl-D-Galactosaminyl-(N-Acetylneuraminosyl)-D-Galactosyl-D-Glucosylceramide Dianion [Golgi apparatus] -> N-Acetylneuraminosyl-D-Galactosyl-N-Acetyl-D-Galactosaminyl-(N-Acetylneuraminosyl)-D-Galactosyl-D-Glucosylceramide Dianion [cytosol]

87. ADP/ATP Transporter, Golgi
   Adenosine Triphosphate [cytosol] + Adenosine Diphosphate [Golgi apparatus] -> Adenosine Diphosphate [cytosol] + Adenosine Triphosphate [Golgi apparatus]

88. HMR_0652
   Cytidine-5'-Diphosphate-Ethanolamine [cytosol] <-> Cytidine-5'-Diphosphate-Ethanolamine [Golgi apparatus]

89. HMR_4313
   D-Sorbitol [cytosol] <-> D-Sorbitol [Golgi apparatus]
   Genes: (COPE) or (COPA) or (COPB1) or (COPG1) or (COPG2) or (ARCN1) or (COPB2)

90. HMR_4902
   Oxygen [cytosol] <-> Oxygen [Golgi apparatus]

91. HMR 4955
   Disialyl-T Antigen [Golgi apparatus] -> Disialyl-T Antigen [cytosol]

92. HMR_6577
   1-Phosphatidyl-1D-Myo-Inositol [cytosol] <-> 1-Phosphatidyl-1D-Myo-Inositol [Golgi apparatus]

93. HMR_6578
   Adenosine Triphosphate [Golgi apparatus] <-> Adenosine Triphosphate [cytosol]
   Genes: (COPE) or (COPA) or (COPB1) or (COPG1) or (COPG2) or (ARCN1) or (COPB2)

94. HMR 7182
   (Gal)1 (GalNAc)1 (GlcNAc)1 (Ser/Thr)1 [Golgi apparatus] -> (Gal)1 (GalNAc)1 (GlcNAc)1 (Ser/Thr)1 [extracellular space]

95. HMR 7330
   (GlcNAc)7 (Man)3 (Asn)1 [Golgi apparatus] -> (GlcNAc)7 (Man)3 (Asn)1 [extracellular space]

96. HMR 7431
   Protein-Linked Serine Residue (Glycosaminoglycan Attachment Site) [cytosol] <-> Protein-Linked Serine Residue (Glycosaminoglycan Attachment Site) [Golgi apparatus]

97. HMR 7432
   Protein-Linked Serine Residue (Glycosaminoglycan Attachment Site) [Golgi apparatus] <-> Protein-Linked Serine Residue (Glycosaminoglycan Attachment Site) [lysosome]

98. HMR_7435
   Uridine-5'-Diphosphate-N-Acetyl-Alpha-D-Glucosamine [cytosol] -> Uridine-5'-Diphosphate-N-Acetyl-Alpha-D-Glucosamine [Golgi apparatus]

99. HMR 7437
   Sialyl-Tn Antigen [Golgi apparatus] -> Sialyl-Tn Antigen [cytosol]

100. HMR_7759
   L-Citrulline [cytosol] <-> L-Citrulline [Golgi apparatus]
   Genes: SFXN3

101. HMR_7761
   Dopamine [cytosol] <-> Dopamine [Golgi apparatus]
   Genes: SLC29A4

102. HMR 8084
   3,5-Cyclic Guanosine Monophosphate [cytosol] <-> 3,5-Cyclic Guanosine Monophosphate [Golgi apparatus]

103. HMR 8086
   3,5-Cyclic Adenosine Monophosphate [cytosol] <-> 3,5-Cyclic Adenosine Monophosphate [Golgi apparatus]

104. HMR_9199
   Zinc [cytosol] -> Zinc [Golgi apparatus]
   Genes: (SLC30A7) or (SLC30A6)

105. HMR 9665
   Adenosine Monophosphate [Golgi apparatus] <-> Adenosine Monophosphate [cytosol]

106. HMR_9666
   Phosphatidate-Ld-Pc-Pool [Golgi apparatus] -> Phosphatidate-Ld-Pc-Pool [cytosol]

107. HMR 9667
   ((N-Acetyl-D-Glucosaminyl)5-(Alpha-D-Mannosyl)2-Beta-D-Mannosyl-Diacetylchitobiosyl)-L-Asparagine (Protein) [Golgi apparatus] <-> ((N-Acetyl-D-Glucosaminyl)5-(Alpha-D-Mannosyl)2-Beta-D-Mannosyl-Diacetylchitobiosyl)-L-Asparagine (Protein) [cytosol]

108. HMR 9669
   Core 5 [Golgi apparatus] <-> Core 5 [cytosol]

109. HMR 9670
   Core 7 [Golgi apparatus] <-> Core 7 [cytosol]

110. HMR 9671
   Core 8 [Golgi apparatus] <-> Core 8 [cytosol]

111. Cholesterol Efflux (ATP Depedent), Golgi Apparatus
   Water [cytosol] + Adenosine Triphosphate [cytosol] + Cholesterol [Golgi apparatus] -> Proton [cytosol] + Adenosine Diphosphate [cytosol] + Orthophosphate [cytosol] + Cholesterol [cytosol]
   Genes: ABCA1

112. HMR 1916
   Cholesterol [cytosol] <-> Cholesterol [Golgi apparatus]
   Genes: (HDLBP) or (NPC1)

113. Transport of Cytidine-5'-Monophosphate-N-Acetyl-Beta-Neuraminate via CMP Antiport, Golgi Apparatus
   Cytidine 5'-Monophosphate [Golgi apparatus] + Cytidine-5'-Monophosphate-N-Acetyl-Beta-Neuraminate [cytosol] <-> Cytidine 5'-Monophosphate [cytosol] + Cytidine-5'-Monophosphate-N-Acetyl-Beta-Neuraminate [Golgi apparatus]
   Genes: SLC35A1

114. HMR_0717
   Cytidine 5'-Monophosphate [cytosol] <-> Cytidine 5'-Monophosphate [Golgi apparatus]

115. Transport of Guanosine-5'-Diphosphate-L-Fucose via CMP Antiport, Golgi Apparatus
   Guanosine-5'-Diphosphate-L-Fucose [cytosol] + Guanosine-5'-Monophosphate [Golgi apparatus] <-> Guanosine-5'-Diphosphate-L-Fucose [Golgi apparatus] + Guanosine-5'-Monophosphate [cytosol]
   Genes: SLC35C1

116. Transport of GMP, Golgi Apparatus
   Guanosine-5'-Monophosphate [cytosol] <-> Guanosine-5'-Monophosphate [Golgi apparatus]

Genes: CERT1, ABCA1, SLC35A1, SLC35C1, SLC2A1, SLC9A8, SLC9A7, SLC35B2, SLC35A2, SLC35D2, SLC35A3, SLC35B4, HDLBP, NPC1, COPE, COPA, COPB1, COPG1, COPG2, ARCN1, COPB2, XPO7, XPO6, KPNA6, SFXN3, SLC29A4, SLC30A7, SLC30A6

Subsystem: Transport, golgi apparatus